Amino sugar and nucleotide sugar metabolism in Metallosphaera sedula (strain ATCC 51363 / DSM 5348)
Subsystem of Path2Models BMID000000141490, a genome-scale metabolic model of Metallosphaera sedula (strain ATCC 51363 / DSM 5348). It holds 15 reactions and 18 genes.
The model assigns no subsystems; reactions are grouped by the KEGG pathway of their KEGG reaction, so a group may be only a fragment of its pathway. Arrows are two-way because the pipeline did not curate directions.

reaction | equation | compartment | EC | gene rule | PMID
MNXR56706_i: UDP-6-sulfo-6-deoxyglucose sulfohydrolase | H2O + UDP-alpha-D-6-sulfoquinovose ⇌ UDP-D-glucose(2-) + HSO(3)(-) | intracellular | 3.13.1.1 | MetaCyc_GH1O_255_MONOMER | -
MNXR37123_i: UTP:alpha-D-glucose-1-phosphate uridylyltransferase | H(+) + diphosphate(3-) + UDP-D-glucose(2-) ⇌ H(+) + UTP (3-) + alpha-D-glucose 1-phosphate(2-) | intracellular | 2.7.7.9 | MSED_RS09255 or MetaCyc_GH1O_1840_MONOMER | -
MNXR34277_i: alpha-D-Glucose 1-phosphate 1,6-phosphomutase | alpha-D-glucose 6-phosphate(2-) ⇌ alpha-D-glucose 1-phosphate(2-) | intracellular | 5.4.2.10, 5.4.2.2, 5.4.2.5, 5.4.2.6, 5.4.2.8 | glmM or MetaCyc_GH1O_236_MONOMER | -
MNXR5200_i: UTP:N-acetyl-alpha-D-glucosamine-1-phosphate uridylyltransferase | H(+) + diphosphate(3-) + UDP-N-acetyl-alpha-D-glucosamine(2-) ⇌ H(+) + UTP (3-) + N-acetyl-alpha-D-glucosamine 1-phosphate(2-) | intracellular | 2.7.7.23 | spn | -
MNXR2417_i: Acetyl-CoA:D-glucosamine-1-phosphate N-acetyltransferase | H(+) + CoA + N-acetyl-alpha-D-glucosamine 1-phosphate(2-) ⇌ acetyl-CoA(4-) + alpha-D-glucosamine 1-phosphate(1-) | intracellular | 2.3.1.157 | spn | -
MNXR24865_i: UDP-glucose:NAD+ 6-oxidoreductase | H2O + UDP-D-glucose(2-) + 2 NAD(+) ⇌ 3 H(+) + 2 NADH(2-) + UDP-alpha-D-glucuronate(3-) | intracellular | 1.1.1.22 | MSED_RS09250 or MetaCyc_GH1O_1839_MONOMER | -
MNXR55998_i: UDP-glucose 4-epimerase | UDP-D-glucose(2-) ⇌ UDP-alpha-D-galactose | intracellular | 5.1.3.2 | MSED_RS00905 | -
MNXR35757_i: alpha-D-Glucose 6-phosphate ketol-isomerase | beta-D-fructofuranose 6-phosphate(2-) ⇌ alpha-D-glucose 6-phosphate(2-) | intracellular | 5.3.1.9 | MSED_RS09490 or MSED_RS10640 | -
MNXR14890_i: ATP:alpha-D-glucose 6-phosphotransferase | H(+) + alpha-D-glucose 6-phosphate(2-) + ADP ⇌ ATP + alpha-D-glucose | intracellular | 2.7.1.1, 2.7.1.2 | MetaCyc_GH1O_1405_MONOMER | -
MNXR35641_i: D-mannose-6-phosphate aldose-ketose-isomerase | beta-D-fructofuranose 6-phosphate(2-) ⇌ D-mannopyranose 6-phosphate(2-) | intracellular | 5.3.1.8 | MSED_RS09490 or MSED_RS10640 or MetaCyc_GH1O_1884_MONOMER or MetaCyc_GH1O_2111_MONOMER | -
MNXR4351_i: D-mannose 6-phosphate 1,6-phosphomutase | alpha-D-mannose 1-phosphate(2-) ⇌ D-mannopyranose 6-phosphate(2-) | intracellular | 5.4.2.8 | glmM | -
MNXR3412_i: GTP:alpha-D-mannose-1-phosphate guanylyltransferase | H(+) + GTP + alpha-D-mannose 1-phosphate(2-) ⇌ diphosphate(3-) + GDP-alpha-D-mannose | intracellular | 2.7.7.13 | MSED_RS09685 | -
MNXR55693_i: GDP:D-mannose-1-phosphate guanylyltransferase | H(+) + GDP-alpha-D-mannose + phosphate ⇌ H(+) + GDP(2-) + alpha-D-mannose 1-phosphate(2-) | intracellular | 2.7.7.22 | MSED_RS09685 | -
MNXR37162_i: L-glutamine:D-fructose-6-phosphate isomerase (deaminating) | L-glutamine zwitterion + beta-D-fructofuranose 6-phosphate(2-) ⇌ 2-ammonio-2-deoxy-D-glucopyranose 6-phosphate(1-) + L-glutamate | intracellular | 2.6.1.16 | glmS or cobB or MetaCyc_GH1O_1622_MONOMER | -
MNXR37125_i: D-glucosamine-6-phosphate aminohydrolase (ketol isomerizing) | H2O + 2-ammonio-2-deoxy-D-glucopyranose 6-phosphate(1-) ⇌ NH4(+) + beta-D-fructofuranose 6-phosphate(2-) | intracellular | 3.5.99.6 | cobB or glmS | -